Cardiolipin Biosynthesis CL(22:5(4Z,7Z,10Z,13Z,16Z)/20:4(5Z,8Z,11Z,14Z)/22:6(4Z,7Z,10Z,13Z,16Z,19Z)/22:5(4Z,7Z,10Z,13Z,16Z)) (SMP0080167, PW081183)

Organism: Bos taurus
Category: Metabolic

Description
Cardiolipin (CL) is an important component of the inner mitochondrial membrane where it constitutes about 20% of the total lipid composition. It is essential for the optimal function of numerous enzymes that are involved in mitochondrial energy metabolism. (Wikipedia) Cardiolipin biosynthesis occurs mainly in the mitochondria, but there also exists an alternative synthesis route for CDP-diacylglycerol that takes place in the endoplasmic reticulum. This second route may supplement this pathway. All membrane-localized enzymes are coloured dark green in the image. First, dihydroxyacetone phosphate (or glycerone phosphate) from glycolysis is used by the cytosolic enzyme glycerol-3-phosphate dehydrogenase [NAD(+)] to synthesize sn-glycerol 3-phosphate. Second, the mitochondrial outer membrane enzyme glycerol-3-phosphate acyltransferase esterifies an acyl-group to the sn-1 position of sn-glycerol 3-phosphate to form 1-acyl-sn-glycerol 3-phosphate (lysophosphatidic acid or LPA). Third, the enzyme 1-acyl-sn-glycerol-3-phosphate acyltransferase converts LPA into phosphatidic acid (PA or 1,2-diacyl-sn-glycerol 3-phosphate) by esterifying an acyl-group to the sn-2 position of the glycerol backbone. PA is then transferred to the inner mitochondrial membrane to continue cardiolipin synthesis. Fourth, magnesium-dependent phosphatidate cytidylyltransferase catalyzes the conversion of PA into CDP-diacylglycerol. Fifth, CDP-diacylglycerol--glycerol-3-phosphate 3-phosphatidyltransferase synthesizes phosphatidylglycerophosphate (PGP). Sixth, phosphatidylglycerophosphatase and protein-tyrosine phosphatase dephosphorylates PGP to form phosphatidylglycerol (PG). Last, cardiolipin synthase catalyzes the synthesis of cardiolipin by transferring a phosphatidyl group from a second CDP-diacylglycerol to PG. It requires a divalent metal cation cofactor.

Proteins
Glycerol-3-phosphate dehydrogenase [NAD(+)], cytoplasmic (GPD1, Q5EA88); Phosphatidate cytidylyltransferase 2 (CDS2, A0JNC1); Dihydroxyacetone phosphate acyltransferase (GNPAT, A4IF87); CDP-diacylglycerol--glycerol-3-phosphate 3-phosphatidyltransferase, mitochondrial (PGS1, Q2KJ28); CRLS1 protein (CRLS1, A5PJS7); Protein tyrosine phosphatase, mitochondrial 1 (PTPMT1, Q2NKZ7); 1-acyl-sn-glycerol-3-phosphate acyltransferase delta (AGPAT4, Q5E9R2)

Metabolites
Arachidonyl-CoA; CDP-DG(22:5(4Z,7Z,10Z,13Z,16Z)/20:4(5Z,8Z,11Z,14Z)); CDP-DG(22:6(4Z,7Z,10Z,13Z,16Z,19Z)/22:5(4Z,7Z,10Z,13Z,16Z)); CL(22:5(4Z,7Z,10Z,13Z,16Z)/20:4(5Z,8Z,11Z,14Z)/22:6(4Z,7Z,10Z,13Z,16Z,19Z)/22:5(4Z,7Z,10Z,13Z,16Z)); Coenzyme A; Cytidine monophosphate; Cytidine triphosphate; Dihydroxyacetone phosphate; Glycerol 3-phosphate; Hydrogen Ion; LPA(22:5(4Z,7Z,10Z,13Z,16Z)/0:0); NAD; NADH; Osbondoyl-CoA; PA(22:5(4Z,7Z,10Z,13Z,16Z)/20:4(5Z,8Z,11Z,14Z)); PG(22:5(4Z,7Z,10Z,13Z,16Z)/20:4(5Z,8Z,11Z,14Z)); PGP(22:5(4Z,7Z,10Z,13Z,16Z)/20:4(5Z,8Z,11Z,14Z)); Phosphate; Pyrophosphate; Water

Reactions
1. NADH + Dihydroxyacetone phosphate + Hydrogen Ion => NAD + Glycerol 3-phosphate; catalyst: Glycerol-3-phosphate dehydrogenase [NAD(+)], cytoplasmic (GPD1)
2. Osbondoyl-CoA + Glycerol 3-phosphate => Coenzyme A + LPA(22:5(4Z,7Z,10Z,13Z,16Z)/0:0); catalyst: Dihydroxyacetone phosphate acyltransferase (GNPAT)
3. Arachidonyl-CoA + LPA(22:5(4Z,7Z,10Z,13Z,16Z)/0:0) => Coenzyme A + PA(22:5(4Z,7Z,10Z,13Z,16Z)/20:4(5Z,8Z,11Z,14Z)); catalyst: 1-acyl-sn-glycerol-3-phosphate acyltransferase delta (AGPAT4)
4. Transport: PA(22:5(4Z,7Z,10Z,13Z,16Z)/20:4(5Z,8Z,11Z,14Z)) [Mitochondrial Outer Membrane] => PA(22:5(4Z,7Z,10Z,13Z,16Z)/20:4(5Z,8Z,11Z,14Z)) [Mitochondrial Inner Membrane]
5. Cytidine triphosphate + PA(22:5(4Z,7Z,10Z,13Z,16Z)/20:4(5Z,8Z,11Z,14Z)) => CDP-DG(22:5(4Z,7Z,10Z,13Z,16Z)/20:4(5Z,8Z,11Z,14Z)) + Pyrophosphate; catalyst: Phosphatidate cytidylyltransferase 2 (CDS2); EC 2.7.7.41
6. CDP-DG(22:5(4Z,7Z,10Z,13Z,16Z)/20:4(5Z,8Z,11Z,14Z)) + Glycerol 3-phosphate => Cytidine monophosphate + PGP(22:5(4Z,7Z,10Z,13Z,16Z)/20:4(5Z,8Z,11Z,14Z)); catalyst: CDP-diacylglycerol--glycerol-3-phosphate 3-phosphatidyltransferase, mitochondrial (PGS1); EC 2.7.8.5
7. Water + PGP(22:5(4Z,7Z,10Z,13Z,16Z)/20:4(5Z,8Z,11Z,14Z)) => PG(22:5(4Z,7Z,10Z,13Z,16Z)/20:4(5Z,8Z,11Z,14Z)) + Phosphate; catalyst: Protein tyrosine phosphatase, mitochondrial 1 (PTPMT1)
8. PG(22:5(4Z,7Z,10Z,13Z,16Z)/20:4(5Z,8Z,11Z,14Z)) + CDP-DG(22:6(4Z,7Z,10Z,13Z,16Z,19Z)/22:5(4Z,7Z,10Z,13Z,16Z)) => Cytidine monophosphate + CL(22:5(4Z,7Z,10Z,13Z,16Z)/20:4(5Z,8Z,11Z,14Z)/22:6(4Z,7Z,10Z,13Z,16Z,19Z)/22:5(4Z,7Z,10Z,13Z,16Z)); catalyst: CRLS1 protein (CRLS1)

Linked pathways
Glycolysis via Dihydroxyacetone phosphate